One subsystem of SRR9205694.asm1 (Gibbons-Lab/2021_microbiome_course_data), a genome-scale metabolic model of an organism or community that the file does not name: 3 reactions and 4 genes.
The model file names no subsystems; reactions are grouped by the subsystem or pathway that their identifiers have in BiGG, VMH, KEGG or MetaCyc, so a group may be only a fragment of its pathway.

1. 2-dehydro-3-deoxy-phosphogluconate aldolase, EC 4.1.3.16, 4.1.3.42
   4 Hydroxy 2 oxoglutarate ⇌ Glyoxylate + Pyruvate  (cytosol)
   Genes: k141_50_101 and k141_50_39

2. Glyoxylate oxidase
   Glyoxylate + H2O + Nicotinamide adenine dinucleotide → 2 H+ + Nicotinamide adenine dinucleotide - reduced + Oxalate  (cytosol)
   Genes: k141_35_212

3. (3R)-3-Hydroxybutanoyl-CoA hydro-lyase, EC 4.2.1.55
   (R)-3-Hydroxybutyryl-CoA ⇌ Crotonoyl-CoA + H2O  (cytosol)
   Genes: k141_34_33

Genes: k141_50_101, k141_50_39, k141_35_212, k141_34_33

Subsystem: Glyoxylate and dicarboxylate metabolism